Transport, periplasmatic in Escherichia coli EC1846 (part 2 of 6)
Subsystem of AGORA2 Escherichia coli EC1846, a genome-scale metabolic model of Escherichia coli EC1846, version 2.01. It holds 1139 reactions.

reaction | equation | compartment | EC | gene rule | PMID
ALAGLNtex: L-alanyl-L-glutamine diffusion extracellular to periplasm | L-alanyl-L-glutamine [extracellular space] <-> L-alanyl-L-glutamine [periplasm] | several | - | - | -
ALAGLNabcpp: L-alanyl-L-glutamine transport via ABC system, periplasmatic | L-alanyl-L-glutamine [periplasm] + ATP [cytosol] + H2O [cytosol] -> ADP [cytosol] + L-alanyl-L-glutamine [cytosol] + H+ [cytosol] + phosphate [cytosol] | several | - | - | -
ALAGLUtex: L-alanyl-L-glutamate diffusion extracellular to periplasm | L-alanyl-L-glutamate [extracellular space] <-> L-alanyl-L-glutamate [periplasm] | several | - | - | -
ALAGLUabcpp: L-alanyl-L-glutamate transport via ABC system, periplasmatic | L-alanyl-L-glutamate [periplasm] + ATP [cytosol] + H2O [cytosol] -> ADP [cytosol] + L-alanyl-L-glutamate [cytosol] + H+ [cytosol] + phosphate [cytosol] | several | - | - | -
ALAGLYtex: L-alanylglycine diffusion extracellular to periplasm | L-alanylglycine [extracellular space] <-> L-alanylglycine [periplasm] | several | - | - | -
ALAGLYabcpp: L-alanylglycine transport via ABC system, periplasmatic | L-alanylglycine [periplasm] + ATP [cytosol] + H2O [cytosol] -> ADP [cytosol] + L-alanylglycine [cytosol] + H+ [cytosol] + phosphate [cytosol] | several | - | - | -
ALAHIStex: L-alanyl-L-histidine diffusion extracellular to periplasm | L-alanyl-L-histidine [extracellular space] <-> L-alanyl-L-histidine [periplasm] | several | - | - | -
ALAHISabcpp: L-alanyl-L-histidine transport via ABC system, periplasmatic | L-alanyl-L-histidine [periplasm] + ATP [cytosol] + H2O [cytosol] -> ADP [cytosol] + L-alanyl-L-histidine [cytosol] + H+ [cytosol] + phosphate [cytosol] | several | - | - | -
ALALEUtex: L-alanyl-L-leucine diffusion extracellular to periplasm | L-alanyl-L-leucine [extracellular space] <-> L-alanyl-L-leucine [periplasm] | several | - | - | -
ALALEUabcpp: L-alanyl-L-leucine transport via ABC system, periplasmatic | L-alanyl-L-leucine [periplasm] + ATP [cytosol] + H2O [cytosol] -> ADP [cytosol] + L-alanyl-L-leucine [cytosol] + H+ [cytosol] + phosphate [cytosol] | several | - | - | -
ALATHRtex: L-alanyl-L-threonine diffusion extracellular to periplasm | L-alanyl-L-threonine [extracellular space] <-> L-alanyl-L-threonine [periplasm] | several | - | - | -
ALATHRabcpp: L-alanyl-L-threonine transport via ABC system, periplasmatic | L-alanyl-L-threonine [periplasm] + ATP [cytosol] + H2O [cytosol] -> ADP [cytosol] + L-alanyl-L-threonine [cytosol] + H+ [cytosol] + phosphate [cytosol] | several | - | - | -
ALA_Dtex: D-alanine diffusion extracellular to periplasm | D-alanine [extracellular space] <-> D-alanine [periplasm] | several | - | - | -
DALAt2rpp: D-Alanine Transport via Proton Symport, periplasmatic | D-alanine [periplasm] + H+ [periplasm] <-> D-alanine [cytosol] + H+ [cytosol] | several | - | - | -
ALA_Ltex: L-alanine diffusion extracellular to periplasm | L-alanine [extracellular space] <-> L-alanine [periplasm] | several | - | - | -
ALAPAT4tepp: Transport of Alanine via Pat4, periplasmatic | L-alanine [periplasm] <-> L-alanine [cytosol] | several | - | - | -
ALAt2pp: L-alanine transport in via proton symport, periplasmatic | L-alanine [periplasm] + H+ [periplasm] -> L-alanine [cytosol] + H+ [cytosol] | several | - | - | -
ALLTNtex: Allantoin diffusion extracellular to periplasm | Allantoin [extracellular space] <-> Allantoin [periplasm] | several | - | - | -
ALLTNt2rpp: Allatoin transport in via proton symport, periplasmatic | Allantoin [periplasm] + H+ [periplasm] <-> Allantoin [cytosol] + H+ [cytosol] | several | - | - | -
ALPZ_4OH_GLCtex: 4-Hydroxyalprazolam Glucuronide diffusion extracellular to periplasm | 4-Hydroxyalprazolam Glucuronide [extracellular space] <-> 4-Hydroxyalprazolam Glucuronide [periplasm] | several | - | - | -
ALPZ_4OH_GLCt2pp: Glucuronate transport in via proton symport 4-Hydroxyalprazolam Glucuronide, periplasmatic | 4-Hydroxyalprazolam Glucuronide [periplasm] + H+ [periplasm] -> 4-Hydroxyalprazolam Glucuronide [cytosol] + H+ [cytosol] | several | - | - | -
ALPZ_4OHtepp: beta-glucuronidase reaction product export 4-Hydroxyalprazolam, periplasmatic | 4-Hydroxyalprazolam [cytosol] -> 4-Hydroxyalprazolam [periplasm] | several | - | - | -
ALPZ_4OHtex: 4-Hydroxyalprazolam diffusion extracellular to periplasm | 4-Hydroxyalprazolam [extracellular space] <-> 4-Hydroxyalprazolam [periplasm] | several | - | - | -
ALPZ_AOH_GLCtex: Alpha-Hydroxyalprazolam Glucuronide diffusion extracellular to periplasm | Alpha-Hydroxyalprazolam Glucuronide [extracellular space] <-> Alpha-Hydroxyalprazolam Glucuronide [periplasm] | several | - | - | -
ALPZ_AOH_GLCt2pp: Glucuronate transport in via proton symport Alpha-Hydroxyalprazolam Glucuronide, periplasmatic | Alpha-Hydroxyalprazolam Glucuronide [periplasm] + H+ [periplasm] -> Alpha-Hydroxyalprazolam Glucuronide [cytosol] + H+ [cytosol] | several | - | - | -
ALPZ_AOHtepp: beta-glucuronidase reaction product export Alpha-Hydroxyalprazolam, periplasmatic | Alpha-Hydroxyalprazolam [cytosol] -> Alpha-Hydroxyalprazolam [periplasm] | several | - | - | -
ALPZ_AOHtex: Alpha-Hydroxyalprazolam diffusion extracellular to periplasm | Alpha-Hydroxyalprazolam [extracellular space] <-> Alpha-Hydroxyalprazolam [periplasm] | several | - | - | -
AM14_GLCtex: Desmethylalfentanil Glucuronide (AM14 Glucuronide) diffusion extracellular to periplasm | Desmethylalfentanil Glucuronide (AM14 Glucuronide) [extracellular space] <-> Desmethylalfentanil Glucuronide (AM14 Glucuronide) [periplasm] | several | - | - | -
AM14_GLCt2pp: Glucuronate transport in via proton symport Desmethylalfentanil Glucuronide (AM14 Glucuronide), periplasmatic | Desmethylalfentanil Glucuronide (AM14 Glucuronide) [periplasm] + H+ [periplasm] -> Desmethylalfentanil Glucuronide (AM14 Glucuronide) [cytosol] + H+ [cytosol] | several | - | - | -
AM14tepp: beta-glucuronidase reaction product export Desmethylalfentanil (AM14), periplasmatic | Desmethylalfentanil (AM14) [cytosol] -> Desmethylalfentanil (AM14) [periplasm] | several | - | - | -
AM14tex: Desmethylalfentanil (AM14) diffusion extracellular to periplasm | Desmethylalfentanil (AM14) [extracellular space] <-> Desmethylalfentanil (AM14) [periplasm] | several | - | - | -
AM1CCStepp: beta-glucuronidase reaction product export AM1c (cyclosporine), periplasmatic | AM1c (cyclosporine) [cytosol] -> AM1c (cyclosporine) [periplasm] | several | - | - | -
AM1CCStex: AM1c (cyclosporine) diffusion extracellular to periplasm | AM1c (cyclosporine) [extracellular space] <-> AM1c (cyclosporine) [periplasm] | several | - | - | -
AM1CGLCtex: AM1c-glucuronide (cyclosporine) diffusion extracellular to periplasm | AM1c-glucuronide (cyclosporine) [extracellular space] <-> AM1c-glucuronide (cyclosporine) [periplasm] | several | - | - | -
AM1CGLCt2pp: Glucuronate transport in via proton symport AM1c-glucuronide (cyclosporine), periplasmatic | AM1c-glucuronide (cyclosporine) [periplasm] + H+ [periplasm] -> AM1c-glucuronide (cyclosporine) [cytosol] + H+ [cytosol] | several | - | - | -
AM5_GLCtex: N-(4-Hydroxyphenyl)Propanamide Glucuronide (AM5 Glucuronide) diffusion extracellular to periplasm | N-(4-Hydroxyphenyl)Propanamide Glucuronide (AM5 Glucuronide) [extracellular space] <-> N-(4-Hydroxyphenyl)Propanamide Glucuronide (AM5 Glucuronide) [periplasm] | several | - | - | -
AM5_GLCt2pp: Glucuronate transport in via proton symport N-(4-Hydroxyphenyl)Propanamide Glucuronide (AM5 Glucuronide), periplasmatic | N-(4-Hydroxyphenyl)Propanamide Glucuronide (AM5 Glucuronide) [periplasm] + H+ [periplasm] -> N-(4-Hydroxyphenyl)Propanamide Glucuronide (AM5 Glucuronide) [cytosol] + H+ [cytosol] | several | - | - | -
AM5tepp: beta-glucuronidase reaction product export N-(4-Hydroxyphenyl)Propanamide (AM5), periplasmatic | N-(4-Hydroxyphenyl)Propanamide (AM5) [cytosol] -> N-(4-Hydroxyphenyl)Propanamide (AM5) [periplasm] | several | - | - | -
AM5tex: N-(4-Hydroxyphenyl)Propanamide (AM5) diffusion extracellular to periplasm | N-(4-Hydroxyphenyl)Propanamide (AM5) [extracellular space] <-> N-(4-Hydroxyphenyl)Propanamide (AM5) [periplasm] | several | - | - | -
AM6_GLCtex: Desmethylnoralfentanil Glucuronide (AM6 Glucuronide) diffusion extracellular to periplasm | Desmethylnoralfentanil Glucuronide (AM6 Glucuronide) [extracellular space] <-> Desmethylnoralfentanil Glucuronide (AM6 Glucuronide) [periplasm] | several | - | - | -
AM6_GLCt2pp: Glucuronate transport in via proton symport Desmethylnoralfentanil Glucuronide (AM6 Glucuronide), periplasmatic | Desmethylnoralfentanil Glucuronide (AM6 Glucuronide) [periplasm] + H+ [periplasm] -> Desmethylnoralfentanil Glucuronide (AM6 Glucuronide) [cytosol] + H+ [cytosol] | several | - | - | -
AM6tepp: beta-glucuronidase reaction product export Desmethylnoralfentanil (AM6), periplasmatic | Desmethylnoralfentanil (AM6) [cytosol] -> Desmethylnoralfentanil (AM6) [periplasm] | several | - | - | -
AM6tex: Desmethylnoralfentanil (AM6) diffusion extracellular to periplasm | Desmethylnoralfentanil (AM6) [extracellular space] <-> Desmethylnoralfentanil (AM6) [periplasm] | several | - | - | -
AMIO_C_GLCtex: Carboxylamiodarone Glucuronide (M19) diffusion extracellular to periplasm | Carboxylamiodarone Glucuronide (M19) [extracellular space] <-> Carboxylamiodarone Glucuronide (M19) [periplasm] | several | - | - | -
AMIO_C_GLCt2pp: Glucuronate transport in via proton symport Carboxylamiodarone Glucuronide (M19), periplasmatic | Carboxylamiodarone Glucuronide (M19) [periplasm] + H+ [periplasm] -> Carboxylamiodarone Glucuronide (M19) [cytosol] + H+ [cytosol] | several | - | - | -
AMIO_Ctepp: beta-glucuronidase reaction product export Carboxylamiodarone (M12), periplasmatic | Carboxylamiodarone (M12) [cytosol] -> Carboxylamiodarone (M12) [periplasm] | several | - | - | -
AMIO_Ctex: Carboxylamiodarone (M12) diffusion extracellular to periplasm | Carboxylamiodarone (M12) [extracellular space] <-> Carboxylamiodarone (M12) [periplasm] | several | - | - | -
AMIO_GLCtex: Amiodarone Glucuronide (M16) diffusion extracellular to periplasm | Amiodarone Glucuronide (M16) [extracellular space] <-> Amiodarone Glucuronide (M16) [periplasm] | several | - | - | -
AMIO_GLCt2pp: Glucuronate transport in via proton symport Amiodarone Glucuronide (M16), periplasmatic | Amiodarone Glucuronide (M16) [periplasm] + H+ [periplasm] -> Amiodarone Glucuronide (M16) [cytosol] + H+ [cytosol] | several | - | - | -
AMIOtepp: beta-glucuronidase reaction product export Amiodarone, periplasmatic | Amiodarone [cytosol] -> Amiodarone [periplasm] | several | - | - | -
AMIOtex: Amiodarone diffusion extracellular to periplasm | Amiodarone [extracellular space] <-> Amiodarone [periplasm] | several | - | - | -
AMNTD_M6_GLCtex: Amantadine M6 Glucuronide diffusion extracellular to periplasm | Amantadine M6 Glucuronide [extracellular space] <-> Amantadine M6 Glucuronide [periplasm] | several | - | - | -
AMNTD_M6_GLCt2pp: Glucuronate transport in via proton symport Amantadine M6 Glucuronide, periplasmatic | Amantadine M6 Glucuronide [periplasm] + H+ [periplasm] -> Amantadine M6 Glucuronide [cytosol] + H+ [cytosol] | several | - | - | -
AMNTD_M6tepp: beta-glucuronidase reaction product export Oxidation Product Of M3 M6, periplasmatic | Oxidation Product Of M3 M6 [cytosol] -> Oxidation Product Of M3 M6 [periplasm] | several | - | - | -
AMNTD_M6tex: Oxidation Product Of M3 M6 diffusion extracellular to periplasm | Oxidation Product Of M3 M6 [extracellular space] <-> Oxidation Product Of M3 M6 [periplasm] | several | - | - | -
AMN_B_GLY_GLCtex: 4-Aminobenzoylglycine Glucuronide diffusion extracellular to periplasm | 4-Aminobenzoylglycine Glucuronide [extracellular space] <-> 4-Aminobenzoylglycine Glucuronide [periplasm] | several | - | - | -
AMN_B_GLY_GLCt2pp: Glucuronate transport in via proton symport 4-Aminobenzoylglycine Glucuronide, periplasmatic | 4-Aminobenzoylglycine Glucuronide [periplasm] + H+ [periplasm] -> 4-Aminobenzoylglycine Glucuronide [cytosol] + H+ [cytosol] | several | - | - | -
AMN_B_GLYtepp: beta-glucuronidase reaction product export 4-Aminobenzoylglycine, periplasmatic | 4-Aminobenzoylglycine [cytosol] -> 4-Aminobenzoylglycine [periplasm] | several | - | - | -
AMN_B_GLYtex: 4-Aminobenzoylglycine diffusion extracellular to periplasm | 4-Aminobenzoylglycine [extracellular space] <-> 4-Aminobenzoylglycine [periplasm] | several | - | - | -
ANZPtex: 7-Amino Nitrozepam diffusion extracellular to periplasm | 7-Amino Nitrozepam [extracellular space] <-> 7-Amino Nitrozepam [periplasm] | several | - | - | -
ARAB_Ltex: L-arabinose diffusion extracellular to periplasm | L-arabinose [extracellular space] <-> L-arabinose [periplasm] | several | - | - | -
ARBabcpp: L-arabinose transport via ABC system, periplasmatic | L-arabinose [periplasm] + ATP [cytosol] + H2O [cytosol] -> ADP [cytosol] + L-arabinose [cytosol] + H+ [cytosol] + phosphate [cytosol] | several | 3.6.3.17 | - | -
ARBTtex: Arbutin diffusion extracellular to periplasm | Arbutin [extracellular space] <-> Arbutin [periplasm] | several | - | - | -
ARBTptspp: arbutin transport via PEP:Pyr PTS, periplasmatic | Arbutin [periplasm] + Phosphoenolpyruvate [cytosol] -> Arbutin 6-phosphate [cytosol] + Pyruvate [cytosol] | several | - | - | -
ARG_Ltex: L-arginine diffusion extracellular to periplasm | L-arginine [extracellular space] <-> L-arginine [periplasm] | several | - | - | -
r1667pp: Y+Lat2 Utilized Transport, periplasmatic | L-arginine [periplasm] + Ornithine [cytosol] <-> L-arginine [cytosol] + Ornithine [periplasm] | several | - | - | -
ORNabcpp: ornithine transport via ABC system, periplasmatic | ATP [cytosol] + H2O [cytosol] + Ornithine [periplasm] -> ADP [cytosol] + H+ [cytosol] + Ornithine [cytosol] + phosphate [cytosol] | several | 3.6.3.21 | - | -
PTRCORNt7pp: putrescine/ornithine antiporter, periplasmatic | Ornithine [cytosol] + Putrescine [periplasm] <-> Ornithine [periplasm] + Putrescine [cytosol] | several | - | - | -
ORNtex: Ornithine diffusion extracellular to periplasm | Ornithine [extracellular space] <-> Ornithine [periplasm] | several | - | - | -
PTRCtex2pp: putrescine excretion (cytosol to extracellular), periplasmatic | Putrescine [cytosol] -> Putrescine [periplasm] | several | - | - | -
PTRCabcpp: Putrescine-ABC transport, periplasmatic | ATP [cytosol] + H2O [cytosol] + Putrescine [periplasm] -> ADP [cytosol] + H+ [cytosol] + phosphate [cytosol] + Putrescine [cytosol] | several | 3.6.3.31 | - | -
PTRCt2pp: putrescine transport in via proton symport, periplasmatic | H+ [periplasm] + Putrescine [periplasm] -> H+ [cytosol] + Putrescine [cytosol] | several | - | - | -
PTRCtex: Putrescine diffusion extracellular to periplasm | Putrescine [extracellular space] <-> Putrescine [periplasm] | several | - | - | -
ASN_Ltex: L-asparagine diffusion extracellular to periplasm | L-asparagine [extracellular space] <-> L-asparagine [periplasm] | several | - | - | -
ASNt2rpp: L-asparagine reversible transport via proton symport, periplasmatic | L-asparagine [periplasm] + H+ [periplasm] <-> L-asparagine [cytosol] + H+ [cytosol] | several | - | - | -
ASO3tex: arsenite diffusion extracellular to periplasm | arsenite [extracellular space] <-> arsenite [periplasm] | several | - | - | -
ASO3tpp: arsenite transport via diffusion, periplasmatic | arsenite [periplasm] <-> arsenite [cytosol] | several | - | - | -
ASO4tex: arsenate diffusion extracellular to periplasm | arsenate [extracellular space] <-> arsenate [periplasm] | several | - | - | -
ASO4tpp: Arsenate transport via permease, periplasmatic | arsenate [periplasm] <-> arsenate [cytosol] | several | - | - | -
ASP_Ltex: L-aspartate diffusion extracellular to periplasm | L-aspartate [extracellular space] <-> L-aspartate [periplasm] | several | - | - | -
ASPabcpp: L-aspartate transport via ABC system, periplasmatic | L-aspartate [periplasm] + ATP [cytosol] + H2O [cytosol] -> ADP [cytosol] + L-aspartate [cytosol] + H+ [cytosol] + phosphate [cytosol] | several | 3.6.3.21 | - | -
ASPt2_2ipp: Aspartate transport via proton symport (2 H) irreversible, periplasmatic | L-aspartate [periplasm] + 2 H+ [periplasm] -> L-aspartate [cytosol] + 2 H+ [cytosol] | several | - | - | -
ASPt2_3pp: L-asparate transport via proton symport (3 H), periplasmatic | L-aspartate [periplasm] + 3 H+ [periplasm] -> L-aspartate [cytosol] + 3 H+ [cytosol] | several | - | - | -
ATVACIDtepp: beta-glucuronidase reaction product export atorvastatin-acid, periplasmatic | atorvastatin-acid [cytosol] -> atorvastatin-acid [periplasm] | several | - | - | -
ATVACIDtex: atorvastatin-acid diffusion extracellular to periplasm | atorvastatin-acid [extracellular space] <-> atorvastatin-acid [periplasm] | several | - | - | -
ATVACYLGLUCtex: atorvastatin-acyl-glucuronide / G2 diffusion extracellular to periplasm | atorvastatin-acyl-glucuronide / G2 [extracellular space] <-> atorvastatin-acyl-glucuronide / G2 [periplasm] | several | - | - | -
ATVACYLGLUCt2pp: Glucuronate transport in via proton symport atorvastatin-acyl-glucuronide / G2, periplasmatic | atorvastatin-acyl-glucuronide / G2 [periplasm] + H+ [periplasm] -> atorvastatin-acyl-glucuronide / G2 [cytosol] + H+ [cytosol] | several | - | - | -
ATVETHGLUCtex: atorvastatin-ether-glucuronide -G1 diffusion extracellular to periplasm | atorvastatin-ether-glucuronide -G1 [extracellular space] <-> atorvastatin-ether-glucuronide -G1 [periplasm] | several | - | - | -
ATVETHGLUCt2pp: Glucuronate transport in via proton symport atorvastatin-ether-glucuronide -G1, periplasmatic | atorvastatin-ether-glucuronide -G1 [periplasm] + H+ [periplasm] -> atorvastatin-ether-glucuronide -G1 [cytosol] + H+ [cytosol] | several | - | - | -
ATVLACGLUCtex: atorvastatin-lactone-ether-glucuronide / G3 diffusion extracellular to periplasm | atorvastatin-lactone-ether-glucuronide / G3 [extracellular space] <-> atorvastatin-lactone-ether-glucuronide / G3 [periplasm] | several | - | - | -
ATVLACGLUCt2pp: Glucuronate transport in via proton symport atorvastatin-lactone-ether-glucuronide / G3, periplasmatic | atorvastatin-lactone-ether-glucuronide / G3 [periplasm] + H+ [periplasm] -> atorvastatin-lactone-ether-glucuronide / G3 [cytosol] + H+ [cytosol] | several | - | - | -
ATVLACtepp: beta-glucuronidase reaction product export atorvastatin-lactone, periplasmatic | atorvastatin-lactone [cytosol] -> atorvastatin-lactone [periplasm] | several | - | - | -
ATVLACtex: atorvastatin-lactone diffusion extracellular to periplasm | atorvastatin-lactone [extracellular space] <-> atorvastatin-lactone [periplasm] | several | - | - | -
BHPM_GLCtex: Bis-(P-Hydroxy-Phenyl)-Pyridyl-2-Methane Glucuronide diffusion extracellular to periplasm | Bis-(P-Hydroxy-Phenyl)-Pyridyl-2-Methane Glucuronide [extracellular space] <-> Bis-(P-Hydroxy-Phenyl)-Pyridyl-2-Methane Glucuronide [periplasm] | several | - | - | -
BHPM_GLCt2pp: Glucuronate transport in via proton symport Bis-(P-Hydroxy-Phenyl)-Pyridyl-2-Methane Glucuronide, periplasmatic | Bis-(P-Hydroxy-Phenyl)-Pyridyl-2-Methane Glucuronide [periplasm] + H+ [periplasm] -> Bis-(P-Hydroxy-Phenyl)-Pyridyl-2-Methane Glucuronide [cytosol] + H+ [cytosol] | several | - | - | -
BHPMtepp: beta-glucuronidase reaction product export (Bis-(P-Hydroxyphenyl)-Pyridyl-2-Methane, periplasmatic | (Bis-(P-Hydroxyphenyl)-Pyridyl-2-Methane [cytosol] -> (Bis-(P-Hydroxyphenyl)-Pyridyl-2-Methane [periplasm] | several | - | - | -
BHPMtex: (Bis-(P-Hydroxyphenyl)-Pyridyl-2-Methane diffusion extracellular to periplasm | (Bis-(P-Hydroxyphenyl)-Pyridyl-2-Methane [extracellular space] <-> (Bis-(P-Hydroxyphenyl)-Pyridyl-2-Methane [periplasm] | several | - | - | -
BILR_355tepp: beta-glucuronidase reaction product export BILR 355, periplasmatic | BILR 355 [cytosol] -> BILR 355 [periplasm] | several | - | - | -
BILR_355tex: BILR 355 diffusion extracellular to periplasm | BILR 355 [extracellular space] <-> BILR 355 [periplasm] | several | - | - | -
BILR_M10tex: BILR M10 diffusion extracellular to periplasm | BILR M10 [extracellular space] <-> BILR M10 [periplasm] | several | - | - | -
BILR_M10t2pp: Glucuronate transport in via proton symport BILR M10, periplasmatic | BILR M10 [periplasm] + H+ [periplasm] -> BILR M10 [cytosol] + H+ [cytosol] | several | - | - | -
BILR_M12tex: BILR M12 diffusion extracellular to periplasm | BILR M12 [extracellular space] <-> BILR M12 [periplasm] | several | - | - | -
BILR_M12t2pp: Glucuronate transport in via proton symport BILR M12, periplasmatic | BILR M12 [periplasm] + H+ [periplasm] -> BILR M12 [cytosol] + H+ [cytosol] | several | - | - | -
BILR_M14tepp: beta-glucuronidase reaction product export BILR M14, periplasmatic | BILR M14 [cytosol] -> BILR M14 [periplasm] | several | - | - | -
BILR_M14tex: BILR M14 diffusion extracellular to periplasm | BILR M14 [extracellular space] <-> BILR M14 [periplasm] | several | - | - | -
BILR_M15tex: BILR M15 diffusion extracellular to periplasm | BILR M15 [extracellular space] <-> BILR M15 [periplasm] | several | - | - | -
BILR_M15t2pp: Glucuronate transport in via proton symport BILR M15, periplasmatic | BILR M15 [periplasm] + H+ [periplasm] -> BILR M15 [cytosol] + H+ [cytosol] | several | - | - | -
BILR_M16tex: BILR M16 diffusion extracellular to periplasm | BILR M16 [extracellular space] <-> BILR M16 [periplasm] | several | - | - | -
BILR_M16t2pp: Glucuronate transport in via proton symport BILR M16, periplasmatic | BILR M16 [periplasm] + H+ [periplasm] -> BILR M16 [cytosol] + H+ [cytosol] | several | - | - | -
BILR_M7tepp: beta-glucuronidase reaction product export BILR M7, periplasmatic | BILR M7 [cytosol] -> BILR M7 [periplasm] | several | - | - | -
BILR_M7tex: BILR M7 diffusion extracellular to periplasm | BILR M7 [extracellular space] <-> BILR M7 [periplasm] | several | - | - | -
BSN_GLCtex: Bosentan Glucuronide diffusion extracellular to periplasm | Bosentan Glucuronide [extracellular space] <-> Bosentan Glucuronide [periplasm] | several | - | - | -
BSN_GLCt2pp: Glucuronate transport in via proton symport Bosentan Glucuronide, periplasmatic | Bosentan Glucuronide [periplasm] + H+ [periplasm] -> Bosentan Glucuronide [cytosol] + H+ [cytosol] | several | - | - | -
BSNtepp: beta-glucuronidase reaction product export Bosentan, periplasmatic | Bosentan [cytosol] -> Bosentan [periplasm] | several | - | - | -
BSNtex: Bosentan diffusion extracellular to periplasm | Bosentan [extracellular space] <-> Bosentan [periplasm] | several | - | - | -
BTNtex: Biotin diffusion extracellular to periplasm | Biotin [extracellular space] <-> Biotin [periplasm] | several | - | - | -
BTNT5rpp: Biotin uptake via permease (reversible), periplasmatic | Biotin [periplasm] <-> Biotin [cytosol] | several | - | - | -
BUTSO3tex: butanesulfonate diffusion extracellular to periplasm | butanesulfonate [extracellular space] <-> butanesulfonate [periplasm] | several | - | - | -
BUTSO3abcpp: butanesulfonate transport via ABC system, periplasmatic | ATP [cytosol] + butanesulfonate [periplasm] + H2O [cytosol] -> ADP [cytosol] + butanesulfonate [cytosol] + H+ [cytosol] + phosphate [cytosol] | several | - | - | -
BZAMt2rpp: Benzamide transport via proton symport, periplasm | Benzamide [periplasm] + H+ [periplasm] <-> Benzamide [cytosol] + H+ [cytosol] | several | - | - | -
BZ_GLCtex: Benzoic Acid Glucuronide diffusion extracellular to periplasm | Benzoic Acid Glucuronide [extracellular space] <-> Benzoic Acid Glucuronide [periplasm] | several | - | - | -
BZ_GLCt2pp: Glucuronate transport in via proton symport Benzoic Acid Glucuronide, periplasmatic | Benzoic Acid Glucuronide [periplasm] + H+ [periplasm] -> Benzoic Acid Glucuronide [cytosol] + H+ [cytosol] | several | - | - | -
BZtepp: beta-glucuronidase reaction product export Benzoate, periplasmatic | benzoate [cytosol] -> benzoate [periplasm] | several | - | - | -
BZtex: benzoate diffusion extracellular to periplasm | benzoate [extracellular space] <-> benzoate [periplasm] | several | - | - | -
C02528tex: chenodeoxycholate diffusion extracellular to periplasm | chenodeoxycholate [extracellular space] <-> chenodeoxycholate [periplasm] | several | - | - | -
BIACt2pp: Bile acid transport, chenodeoxycholate, periplasmatic | chenodeoxycholate [periplasm] + H+ [periplasm] <-> chenodeoxycholate [cytosol] + H+ [cytosol] | several | - | - | -
CA2tex: calcium(2+) diffusion extracellular to periplasm | calcium(2+) [extracellular space] <-> calcium(2+) [periplasm] | several | 3.6.3.8 | - | -
CAt4ipp: Calcium transport via proton antiport, irreversible, periplasmatic | calcium(2+) [periplasm] + H+ [cytosol] -> calcium(2+) [cytosol] + H+ [periplasm] | several | - | - | -
CARIBUPGLU_Stex: S-carboxy ibuprofen glucuronide diffusion extracellular to periplasm | S-carboxy ibuprofen glucuronide [extracellular space] <-> S-carboxy ibuprofen glucuronide [periplasm] | several | - | - | -
CARIBUPGLU_St2pp: Glucuronate transport in via proton symport (in),S-carboxy ibuprofen glucuronide, periplasmatic | S-carboxy ibuprofen glucuronide [periplasm] + H+ [periplasm] -> S-carboxy ibuprofen glucuronide [cytosol] + H+ [cytosol] | several | - | - | -
CARIBUP_Stepp: beta-glucuronidase reaction product export,S-carboxy ibuprofen, periplasmatic | S-carboxy ibuprofen [cytosol] -> S-carboxy ibuprofen [periplasm] | several | - | - | -
CARIBUP_Stex: S-carboxy ibuprofen diffusion extracellular to periplasm | S-carboxy ibuprofen [extracellular space] <-> S-carboxy ibuprofen [periplasm] | several | - | - | -
CBL1tex: Cob(I)alamin diffusion extracellular to periplasm | Cob(I)alamin [extracellular space] <-> Cob(I)alamin [periplasm] | several | - | - | -
CBL1abcpp: Cob(1)alamin transport via ABC system, periplasmatic | ATP [cytosol] + Cob(I)alamin [periplasm] + H2O [cytosol] -> ADP [cytosol] + Cob(I)alamin [cytosol] + H+ [cytosol] + phosphate [cytosol] | several | 3.6.3.33 | - | -
CBl1tepp: Cobalamin secretion, periplasmatic | Cob(I)alamin [cytosol] -> Cob(I)alamin [periplasm] | several | - | - | -
CBL2tex: Cob(II)alamin diffusion extracellular to periplasm | Cob(II)alamin [extracellular space] <-> Cob(II)alamin [periplasm] | several | - | - | -
CBL2abcpp: Cob(II)alamin transport via ABC system, periplasmatic | ATP [cytosol] + Cob(II)alamin [periplasm] + H2O [cytosol] -> ADP [cytosol] + Cob(II)alamin [cytosol] + H+ [cytosol] + phosphate [cytosol] | several | - | - | -
CBZ_GLCtex: Carbamazepine Glucuronide diffusion extracellular to periplasm | Carbamazepine Glucuronide [extracellular space] <-> Carbamazepine Glucuronide [periplasm] | several | - | - | -
CBZ_GLCt2pp: Glucuronate transport in via proton symport Carbamazepine Glucuronide, periplasmatic | Carbamazepine Glucuronide [periplasm] + H+ [periplasm] -> Carbamazepine Glucuronide [cytosol] + H+ [cytosol] | several | - | - | -
CBZtepp: beta-glucuronidase reaction product export Carbamazepine, periplasmatic | Carbamazepine [cytosol] -> Carbamazepine [periplasm] | several | - | - | -
CBZtex: Carbamazepine diffusion extracellular to periplasm | Carbamazepine [extracellular space] <-> Carbamazepine [periplasm] | several | - | - | -
CD2abc1pp: cadmium transport out via ABC system, periplasmatic | ATP [cytosol] + Cadmium [cytosol] + H2O [cytosol] -> ADP [cytosol] + Cadmium [periplasm] + H+ [cytosol] + phosphate [cytosol] | several | - | - | -
CD2tex: Cadmium diffusion extracellular to periplasm | Cadmium [extracellular space] <-> Cadmium [periplasm] | several | - | - | -
CD6168_GLCtex: CD6168 Glucuronide diffusion extracellular to periplasm | CD6168 Glucuronide [extracellular space] <-> CD6168 Glucuronide [periplasm] | several | - | - | -
CD6168_GLCt2pp: Glucuronate transport in via proton symport CD6168 Glucuronide, periplasmatic | CD6168 Glucuronide [periplasm] + H+ [periplasm] -> CD6168 Glucuronide [cytosol] + H+ [cytosol] | several | - | - | -
CD6168tepp: beta-glucuronidase reaction product export CD6168, periplasmatic | CD6168 [cytosol] -> CD6168 [periplasm] | several | - | - | -
CD6168tex: CD6168 diffusion extracellular to periplasm | CD6168 [extracellular space] <-> CD6168 [periplasm] | several | - | - | -
CGLYtex: L-cysteinylglycine diffusion extracellular to periplasm | L-cysteinylglycine [extracellular space] <-> L-cysteinylglycine [periplasm] | several | - | - | -
CGLYabcpp: L-cysteinylglycine transport via ABC system, periplasmatic | ATP [cytosol] + L-cysteinylglycine [periplasm] + H2O [cytosol] -> ADP [cytosol] + L-cysteinylglycine [cytosol] + H+ [cytosol] + phosphate [cytosol] | several | - | - | -
CHLPHNCL_GLCtex: Chloramphenicol 3-Glucuronide diffusion extracellular to periplasm | Chloramphenicol 3-Glucuronide [extracellular space] <-> Chloramphenicol 3-Glucuronide [periplasm] | several | - | - | -
CHLPHNCL_GLCt2pp: Glucuronate transport in via proton symport Chloramphenicol 3-Glucuronide, periplasmatic | Chloramphenicol 3-Glucuronide [periplasm] + H+ [periplasm] -> Chloramphenicol 3-Glucuronide [cytosol] + H+ [cytosol] | several | - | - | -
CHLPHNCLtepp: beta-glucuronidase reaction product export Chloramphenicol, periplasmatic | Chloramphenicol [cytosol] -> Chloramphenicol [periplasm] | several | - | - | -
CHLPHNCLtex: Chloramphenicol diffusion extracellular to periplasm | Chloramphenicol [extracellular space] <-> Chloramphenicol [periplasm] | several | - | - | -
CHOLATEtex: Cholate diffusion extracellular to periplasm | Cholate [extracellular space] <-> Cholate [periplasm] | several | - | - | -
BIACt1pp: Bile acid transport, cholate, periplasmatic | Cholate [periplasm] + H+ [periplasm] <-> Cholate [cytosol] + H+ [cytosol] | several | - | - | -
CHOLtex: Choline diffusion extracellular to periplasm | Choline [extracellular space] <-> Choline [periplasm] | several | - | - | -
CHLt2rpp: choline transport via proton symport, reversible, periplasmatic | Choline [periplasm] + H+ [periplasm] <-> Choline [cytosol] + H+ [cytosol] | several | - | - | -
CITtex: Citrate diffusion extracellular to periplasm | Citrate [extracellular space] <-> Citrate [periplasm] | several | - | - | -
CITt7pp: Citrate transport via succinate antiport, periplasmatic | Citrate [periplasm] + Succinate [cytosol] <-> Citrate [cytosol] + Succinate [periplasm] | several | - | - | -
SUCCt2_2pp: succinate transport via proton symport (2 H), periplasmatic | 2 H+ [periplasm] + Succinate [periplasm] -> 2 H+ [cytosol] + Succinate [cytosol] | several | - | - | -
SUCCtpp: Succinate transport via diffusion, periplasmatic | Succinate [cytosol] <-> Succinate [periplasm] | several | - | - | -
SUCCt2_3pp: Succintate transport via proton symport (3 H), periplasmatic | 3 H+ [periplasm] + Succinate [periplasm] -> 3 H+ [cytosol] + Succinate [cytosol] | several | - | - | -
SUCCtex: Succinate diffusion extracellular to periplasm | Succinate [extracellular space] <-> Succinate [periplasm] | several | - | - | -
CLCXB_C_GLCtex: Carboxycelecoxib Glucuronide diffusion extracellular to periplasm | Carboxycelecoxib Glucuronide [extracellular space] <-> Carboxycelecoxib Glucuronide [periplasm] | several | - | - | -
CLCXB_C_GLCt2pp: Glucuronate transport in via proton symport Carboxycelecoxib Glucuronide, periplasmatic | Carboxycelecoxib Glucuronide [periplasm] + H+ [periplasm] -> Carboxycelecoxib Glucuronide [cytosol] + H+ [cytosol] | several | - | - | -
CLCXB_Ctepp: beta-glucuronidase reaction product export Carboxycelecoxib, periplasmatic | Carboxycelecoxib [cytosol] -> Carboxycelecoxib [periplasm] | several | - | - | -
CLCXB_Ctex: Carboxycelecoxib diffusion extracellular to periplasm | Carboxycelecoxib [extracellular space] <-> Carboxycelecoxib [periplasm] | several | - | - | -
CLCXB_GLCtex: Celecoxib Glucuronide diffusion extracellular to periplasm | Celecoxib Glucuronide [extracellular space] <-> Celecoxib Glucuronide [periplasm] | several | - | - | -
CLCXB_GLCt2pp: Glucuronate transport in via proton symport Celecoxib Glucuronide, periplasmatic | Celecoxib Glucuronide [periplasm] + H+ [periplasm] -> Celecoxib Glucuronide [cytosol] + H+ [cytosol] | several | - | - | -
CLCXBtepp: beta-glucuronidase reaction product export Celecoxib, periplasmatic | Celecoxib [cytosol] -> Celecoxib [periplasm] | several | - | - | -
CLCXBtex: Celecoxib diffusion extracellular to periplasm | Celecoxib [extracellular space] <-> Celecoxib [periplasm] | several | - | - | -
CLOBI_Ctepp: beta-glucuronidase reaction product export Clopidogrel Carboxylic Acid, periplasmatic | Clopidogrel Carboxylic Acid [cytosol] -> Clopidogrel Carboxylic Acid [periplasm] | several | - | - | -
CLOBI_Ctex: Clopidogrel Carboxylic Acid diffusion extracellular to periplasm | Clopidogrel Carboxylic Acid [extracellular space] <-> Clopidogrel Carboxylic Acid [periplasm] | several | - | - | -
CLOBI_GLCtex: Clopidogrel Acyl-Beta-D-Glucuronide diffusion extracellular to periplasm | Clopidogrel Acyl-Beta-D-Glucuronide [extracellular space] <-> Clopidogrel Acyl-Beta-D-Glucuronide [periplasm] | several | - | - | -
CLOBI_GLCt2pp: Glucuronate transport in via proton symport Clopidogrel Acyl-Beta-D-Glucuronide, periplasmatic | Clopidogrel Acyl-Beta-D-Glucuronide [periplasm] + H+ [periplasm] -> Clopidogrel Acyl-Beta-D-Glucuronide [cytosol] + H+ [cytosol] | several | - | - | -
CLtex: Chloride diffusion extracellular to periplasm | Chloride [extracellular space] <-> Chloride [periplasm] | several | - | - | -
r2137pp: Major Facilitator(MFS) TCDB:2.A.1.14.6, periplasmatic | Chloride [periplasm] <-> Chloride [cytosol] | several | - | - | -
CO2tex: carbon dioxide diffusion extracellular to periplasm | CO2 [extracellular space] <-> CO2 [periplasm] | several | - | - | -
CO2tpp: CO2 Transporter via Diffusion, periplasmatic | CO2 [periplasm] <-> CO2 [cytosol] | several | - | - | -
COBALT2tex: Co2+ diffusion extracellular to periplasm | Co2+ [extracellular space] <-> Co2+ [periplasm] | several | - | - | -
COBALTt5pp: cobalt transport in/out via permease (no H+), periplasmatic | Co2+ [cytosol] <-> Co2+ [periplasm] | several | - | - | -
CRNtex: L-Carnitine diffusion extracellular to periplasm | L-Carnitine [extracellular space] <-> L-Carnitine [periplasm] | several | - | - | -
CRNt7pp: Carnitine/butyrobetaine antiporter, periplasmatic | L-Carnitine [periplasm] + gamma-butyrobetaine [cytosol] <-> L-Carnitine [cytosol] + gamma-butyrobetaine [periplasm] | several | - | - | -
GBBTNtex: gamma-butyrobetaine diffusion extracellular to periplasm | gamma-butyrobetaine [extracellular space] <-> gamma-butyrobetaine [periplasm] | several | - | - | -
CRVSM1tepp: beta-glucuronidase reaction product export cerivastatin-M1, periplasmatic | cerivastatin-M1 [cytosol] -> cerivastatin-M1 [periplasm] | several | - | - | -
CRVSM1tex: cerivastatin-M1 diffusion extracellular to periplasm | cerivastatin-M1 [extracellular space] <-> cerivastatin-M1 [periplasm] | several | - | - | -
CRVSM23tepp: beta-glucuronidase reaction product export cerivastatin-M23, periplasmatic | cerivastatin-M23 [cytosol] -> cerivastatin-M23 [periplasm] | several | - | - | -
CRVSM23tex: cerivastatin-M23 diffusion extracellular to periplasm | cerivastatin-M23 [extracellular space] <-> cerivastatin-M23 [periplasm] | several | - | - | -
CSNtex: cytosine diffusion extracellular to periplasm | cytosine [extracellular space] <-> cytosine [periplasm] | several | - | - | -
CSNt2pp: cytosine transport in via proton symport, periplasmatic | cytosine [periplasm] + H+ [periplasm] -> cytosine [cytosol] + H+ [cytosol] | several | - | - | -
CTBTtex: crotonobetaine diffusion extracellular to periplasm | crotonobetaine [extracellular space] <-> crotonobetaine [periplasm] | several | - | - | -
CTBTtpp: Crotonobetaine transport, periplasmatic | crotonobetaine [cytosol] -> crotonobetaine [periplasm] | several | - | - | -
CU2tex: Cu2+ diffusion extracellular to periplasm | Cu2+ [extracellular space] <-> Cu2+ [periplasm] | several | - | - | -
Cuabcpp: Copper transport via ABC system, periplasmatic | ATP [cytosol] + Cu2+ [periplasm] + H2O [cytosol] -> ADP [cytosol] + Cu2+ [cytosol] + H+ [cytosol] + phosphate [cytosol] | several | - | - | -
Cut1pp: Copper export via ATPase, periplasmatic | ATP [cytosol] + Cu2+ [cytosol] + H2O [cytosol] -> ADP [cytosol] + Cu2+ [periplasm] + H+ [cytosol] + phosphate [cytosol] | several | - | - | -
CVM1GLUCtex: cerivastatin-M1-glucuronide diffusion extracellular to periplasm | cerivastatin-M1-glucuronide [extracellular space] <-> cerivastatin-M1-glucuronide [periplasm] | several | - | - | -